Kluyvera_ascorbata_ATCC_33433 (opencobra/cobratoolbox): Tryptophan metabolism
Organism: Kluyvera ascorbata ATCC 33433
13 reactions and 14 genes.

1. 5-Hydroxy-L-tryptophan decarboxy-lyase (5HLTDL), EC 4.1.1.28
   H+ + 5-hydroxy-L-tryptophan → CO2 + serotonin(1+)  (cytosol)
   Genes: g.241367.CDS.3802

2. 5-Hydroxykynurenamine decarboxy-lyase (5HXKYNDCL), EC 4.1.1.28
   H+ + 5-hydroxykynurenine → CO2 + 5-Hydroxykynurenamine  (cytosol)
   Genes: g.241367.CDS.3802

3. acetyl-CoA C-acetyltransferase (ACACT1r), EC 2.3.1.9
   2 Acetyl-CoA ⇌ CoA + Acetoacetyl-CoA  (cytosol)
   Genes: (g.241367.CDS.2579 or g.241367.CDS.4156 or g.241367.CDS.2005) or (g.241367.CDS.3355 or g.241367.CDS.2579 or g.241367.CDS.4171 or g.241367.CDS.2005 or g.241367.CDS.4156)

4. anthranilate synthase (ANS), EC 4.1.3.27
   chorismate + L-glutamine → H+ + pyruvate + L-glutamate(1-) + anthranilate  (cytosol)
   Genes: (g.241367.CDS.1903 and g.241367.CDS.1655) or g.241367.CDS.4271

5. anthranilate phosphoribosyltransferase (ANPRT), EC 2.4.2.18
   5-Phospho-alpha-D-ribose 1-diphosphate + anthranilate → Diphosphate + N-(5-Phospho-D-ribosyl)anthranilate  (cytosol)
   Genes: g.241367.CDS.1655

6. phosphoribosylanthranilate isomerase (PRAI), EC 5.3.1.24
   N-(5-Phospho-D-ribosyl)anthranilate ⇌ 1-(2-Carboxyphenylamino)-1-deoxy-D-ribulose 5-phosphate  (cytosol)
   Genes: g.241367.CDS.1365

7. indole-3-glycerol-phosphate synthase (IGPS), EC 4.1.1.48
   H+ + 1-(2-Carboxyphenylamino)-1-deoxy-D-ribulose 5-phosphate → H2O + CO2 + C-(3-Indolyl)-glycerol 3-phosphate  (cytosol)
   Genes: g.241367.CDS.1365

8. tryptophan synthase (indoleglycerol phosphate) (TRPS1), EC 4.2.1.20
   L-serine + C-(3-Indolyl)-glycerol 3-phosphate → H2O + Glyceraldehyde 3-phosphate + L-tryptophan  (cytosol)
   Genes: (g.241367.CDS.1502 and g.241367.CDS.1634) or g.241367.CDS.3569

9. (1S,2R)-1-C-(indol-3-yl)glycerol 3-phosphate (TRPS3r)
   C-(3-Indolyl)-glycerol 3-phosphate ⇌ Glyceraldehyde 3-phosphate + Indole  (cytosol)
   Genes: (g.241367.CDS.1634 and g.241367.CDS.1502) or g.241367.CDS.3569

10. Tryptophanase (L-tryptophan) (TRPAS2), EC 4.1.99.1
   H2O + L-tryptophan ⇌ Ammonium + pyruvate + Indole  (cytosol)
   Genes: g.241367.CDS.1212

11. Tryptophan synthase (indole), reversible (TRPS2r)
   L-serine + Indole ⇌ H2O + L-tryptophan  (cytosol)
   Genes: (g.241367.CDS.1502 and g.241367.CDS.1634) or g.241367.CDS.3569

12. L-Tryptophan decarboxy-lyase (LTDCL), EC 4.1.1.28
   H+ + L-tryptophan → CO2 + tryptaminium  (cytosol)
   Genes: g.241367.CDS.3802

13. anthranilate synthase 2 (ANS2), EC 4.1.3.27
   Ammonium + chorismate → H2O + H+ + pyruvate + anthranilate  (cytosol)
   Genes: (g.241367.CDS.1903 and g.241367.CDS.1655) or g.241367.CDS.4271